# De Novo Triacylglycerol Biosynthesis TG(16:1(9Z)/22:0/20:1(11Z)) (PW136978)

Organism: Mus musculus
Category: Metabolic
Propagated by homology from PW022140

## Summary
A triglyceride (TG, triacylglycerol, TAG, or triacylglyceride) is an ester derived from glycerol and three fatty acids. Triglycerides are the main constituents of body fat in humans and other animals, as well as vegetable fat. They are also present in the blood to enable the bidirectional transference of adipose fat and blood glucose from the liver, and are a major component of human skin oils. (Wikipedia) De novo biosynthesis of triglycerides is also known as the phosphatidic acid pathway, and it is mainly associated with the liver and adipose tissue. All membrane-localized enzymes are coloured dark green in the image. First, dihydroxyacetone phosphate (or glycerone phosphate) from glycolysis is used by the cytosolic enzyme glycerol-3-phosphate dehydrogenase [NAD(+)] to synthesize sn-glycerol 3-phosphate. Second, the mitochondrial outer membrane enzyme glycerol-3-phosphate acyltransferase esterifies an acyl-group to the sn-1 position of sn-glycerol 3-phosphate to form 1-acyl-sn-glycerol 3-phosphate (lysophosphatidic acid or LPA). The next three steps are localized to the endoplasmic reticulum membrane. The enzyme 1-acyl-sn-glycerol-3-phosphate acyltransferase converts LPA into phosphatidic acid (1,2-diacyl-sn-glycerol 3-phosphate) by esterifying an acyl-group to the sn-2 position of the glycerol backbone. Next, magnesium-dependent phosphatidate phosphatase catalyzes the conversion of phosphatidic acid into diacylglycerol. Last, the enzyme diacylglycerol O-acyltransferase synthesizes triacylglycerol from diacylglycerol and a fatty acyl-CoA.

## Reactions among these elements
1. Dihydroxyacetone phosphate + NADH => Glycerol 3-phosphate + NAD; enzyme: Glycerol-3-phosphate dehydrogenase [NAD(+)], cytoplasmic (Gpd1)
2. Palmitoleyl-CoA + Glycerol 3-phosphate => Coenzyme A + LysoPA(16:1(9Z)/0:0); enzyme: Glycerol-3-phosphate acyltransferase (Gpam), glycerol-3-phosphate acyltransferase
3. LysoPA(16:1(9Z)/0:0) + Docosanoyl-CoA => Coenzyme A + PA(16:1(9Z)/22:0); enzyme: 1-Acyl-sn-glycerol-3-phosphate acyltransferase (Agpat2)
4. PA(16:1(9Z)/22:0) + Water => DG(16:1(9Z)/22:0/0:0) + Phosphate; enzyme: Phosphatidate phosphatase (Lpin1)
5. DG(16:1(9Z)/22:0/0:0) + Gondoyl-CoA => TG(16:1(9Z)/22:0/20:1(11Z)) + Coenzyme A; enzyme: Diacylglycerol O-acyltransferase

## Proteins
Glycerol-3-phosphate dehydrogenase [NAD(+)], cytoplasmic (Gpd1, P13707); Glycerol-3-phosphate dehydrogenase [NAD(+)], cytoplasmic (Gpd1, Q5DTS5); Glycerol-3-phosphate acyltransferase; 1-acyl-sn-glycerol-3-phosphate acyltransferase

## Genes in the diagram
Gpam, Agpat1, Lpin1, Dgat1

## Metabolites
Coenzyme A; DG(16:1(9Z)/22:0/0:0); Dihydroxyacetone phosphate; Docosanoyl-CoA; Glycerol 3-phosphate; Gondoyl-CoA; Hydrogen Ion; LysoPA(16:1(9Z)/0:0); NAD; NADH; PA(16:1(9Z)/22:0); Palmitoleyl-CoA; Phosphate; TG(16:1(9Z)/22:0/20:1(11Z)); Water